Folate metabolism in an organism or community that the file does not name
Subsystem of Peptostreptococcaceae_MAG_01_testmultiplegenomes (TheMEMOLab/SalmonMicrobialGenomeAtlas_SMGA), a genome-scale metabolic model of an organism or community that the file does not name. It holds 10 reactions and 9 genes.

1. dihydrofolate reductase
   7,8-Dihydrofolate + NADP+ <=> Folate + NADPH  (cytosol)
   Genes: Peptostreptococcaceae_MAG_01__testmultiplegenomes.RAST.CDS.785

2. Dihydrofolate Reductase, EC 1.5.1.3
   7,8-Dihydrofolate + H+ + NADPH <=> NADP+ + 5,6,7,8-Tetrahydrofolate  (cytosol)
   Genes: Peptostreptococcaceae_MAG_01__testmultiplegenomes.RAST.CDS.785

3. rxn03005
   N2-Formyl-N1-(5-phospho-D-ribosyl)glycinamide + 2 H+ + 5,6,7,8-Tetrahydrofolate <=> N1-(5-Phospho-D-ribosyl)glycinamide + H2O + 5,10-Methenyltetrahydrofolate  (cytosol)
   Genes: Peptostreptococcaceae_MAG_01__testmultiplegenomes.RAST.CDS.1964

4. Formiminotetrahydrofolate Cyclodeaminase (Ec 4.3.1.4)
   5-Formiminotetrahydrofolate + 2 H+ <=> 5,10-Methenyltetrahydrofolate + Ammonium  (cytosol)
   Genes: Peptostreptococcaceae_MAG_01__testmultiplegenomes.RAST.CDS.1920

5. Methenyltetrahydrofolate Cyclohydrolase, EC 1.5.1.15, 3.5.4.9
   H2O + 5,10-Methenyltetrahydrofolate <=> 10-Formyltetrahydrofolate + H+  (cytosol)
   Genes: Peptostreptococcaceae_MAG_01__testmultiplegenomes.RAST.CDS.1919

6. Methylenetetrahydrofolate Dehydrogenase (NADP), EC 1.5.1.5
   5,10-Methylenetetrahydrofolate + NADP+ <=> 5,10-Methenyltetrahydrofolate + NADPH  (cytosol)
   Genes: Peptostreptococcaceae_MAG_01__testmultiplegenomes.RAST.CDS.1919

7. 5-Formethyltetrahydrofolate Cyclo-Ligase, EC 6.3.3.2
   5-formyltetrahydrofolate(2-) + ATP => ADP + 5,10-Methenyltetrahydrofolate + phosphate  (cytosol)
   Genes: Peptostreptococcaceae_MAG_01__testmultiplegenomes.RAST.CDS.718

8. methylenetetrahydrofolate reductase NADPH2
   5-Methyltetrahydrofolate + NADP+ <=> 2 H+ + 5,10-Methylenetetrahydrofolate + NADPH  (cytosol)
   Genes: Peptostreptococcaceae_MAG_01__testmultiplegenomes.RAST.CDS.190 or Peptostreptococcaceae_MAG_01__testmultiplegenomes.RAST.CDS.1110

9. 2-Amino-4-Hydroxy-6- (Erythro-1, 2, 3-Trihydroxypropyl) Dihydropteridine Triphosphate 7, 8-8, 9-Dihydrolase, EC 3.5.4.16
   7,8-dihydroneopterin 3-triphosphate(4-) + H2O => 2,5-Diamino-6-(5-triphosphoryl-3,4-trihydroxy-2-oxopentyl)- amino-4-oxopyrimidine  (cytosol)
   Genes: Peptostreptococcaceae_MAG_01__testmultiplegenomes.RAST.CDS.2051

10. GTP 7, 8-8, 9-Dihydrolase, EC 3.5.4.16
   2,5-Diaminopyrimidine nucleoside triphosphate => 2,5-Diamino-6-(5-triphosphoryl-3,4-trihydroxy-2-oxopentyl)- amino-4-oxopyrimidine  (cytosol)
   Genes: Peptostreptococcaceae_MAG_01__testmultiplegenomes.RAST.CDS.1047